One subsystem of Gut microbiome atlas model msp_1458, a genome-scale metabolic model of [Christensenellaceae] bacterium Phil10 (metagenomic species pangenome msp_1458): 4 reactions.
The model file names no subsystems; reactions are grouped by the subsystem or pathway that their identifiers have in BiGG, VMH, KEGG or MetaCyc, so a group may be only a fragment of its pathway.

1. Tetrahydrofolate:L-glutamate gamma-ligase (ADP-forming), EC 6.3.2.17
   ATP + L-Glutamate + Tetrahydrofolate → ADP + Phosphate + H+ + THF-L-glutamate  (cytosol)

2. 7,8-dihydropteroate:L-glutamate ligase (ADP-forming), EC 6.3.2.12, 6.3.2.17
   ATP + L-Glutamate + Dihydropteroate → ADP + Phosphate + H+ + Dihydrofolate  (cytosol)

3. 2-Amino-4-hydroxy-6-(erythro-1,2,3-trihydroxypropyl), EC 3.1.3.1
   3 H2O + 7,8-Dihydroneopterin 3'-triphosphate → 3 Phosphate + 3 H+ + Dihydroneopterin  (cytosol)

4. 2-Amino-4-hydroxy-6-(D-erythro-1,2,3-trihydroxypropyl)-7,8-, EC 4.1.2.25
   Dihydroneopterin ⇌ Glycolaldehyde + 6-hydroxymethyl dihydropterin  (cytosol)

Subsystem: Folate biosynthesis